One subsystem of 2016_01_18_meoh_models (marichards/methanococcus), a genome-scale metabolic model of an organism or community that the file does not name: 12 reactions and 9 genes.

1. 2-Phospho-D-glycerate hydro-lyase, EC 4.2.1.11
   2-Phospho-D-glycerate <-> H2O + Phosphoenolpyruvate  (cytosol)
   Genes: mmp0396

2. ATP:pyruvate O2-phosphotransferase, EC 2.7.1.40
   ATP + Pyruvate <-> ADP + Phosphoenolpyruvate  (cytosol)
   Genes: mmp1605

3. D-Glucose-6-phosphate ketol-isomerase, EC 5.3.1.9
   D-glucose-6-phosphate <-> D-fructose-6-phosphate  (cytosol)
   Genes: mmp1295

4. beta-D-Glucose 6-phosphate ketol-isomerase, EC 5.3.1.9
   beta-D-Glucose 6-phosphate <-> D-fructose-6-phosphate  (cytosol)
   Genes: mmp1295

5. D-Fructose-1,6-bisphosphate 1-phosphohydrolase, EC 3.1.3.11
   H2O + D-fructose-1,6-bisphosphate <-> H+ + Phosphate + D-fructose-6-phosphate  (cytosol)
   Genes: mmp0317

6. D-Fructose-1,6-bisphosphate D-glyceraldehyde-3-phosphate-lyase, EC 4.1.2.13
   D-fructose-1,6-bisphosphate <-> Glycerone-phosphate + Glyceraldehyde3-phosphate  (cytosol)
   Genes: mmp0293

7. D-glyceraldehyde-3-phosphate:ferredoxin oxidoreductase, EC 1.2.7.6
   H2O + Glyceraldehyde3-phosphate + Oxidizedferredoxin -> 3 H+ + 3-Phosphoglycerate + Reducedferredoxin  (cytosol)
   Genes: mmp0945

8. ATP:3-phospho-D-glycerate 1-phosphotransferase, EC 2.7.2.3
   H+ + ATP + 3-Phosphoglycerate <-> ADP + 1,3-Bisphospho-D-glycerate  (cytosol)
   Genes: mmp1532

9. D-Glyceraldehyde-3-phosphate:NADP+ oxidoreductase(phosphorylating), EC 1.2.1.12, 1.2.1.13, 1.2.1.59
   NADPH + 1,3-Bisphospho-D-glycerate -> NADP + Phosphate + Glyceraldehyde3-phosphate  (cytosol)
   Genes: mmp0325

10. D-Glyceraldehyde-3-phosphate:NAD+ oxidoreductase(phosphorylating), EC 1.2.1.12, 1.2.1.13, 1.2.1.59
   NADP + Phosphate + Glyceraldehyde3-phosphate <-> NADPH + 1,3-Bisphospho-D-glycerate  (cytosol)
   Genes: mmp0325

11. ATP:pyruvate,water phosphotransferase, EC 2.7.9.2
   H2O + ATP + Pyruvate -> H+ + Phosphate + Phosphoenolpyruvate + AMP  (cytosol)
   Genes: mmp1094

12. alpha-D-Glucose 6-phosphate ketol-isomerase, EC 5.1.3.15, 5.3.1.9
   D-glucose-6-phosphate <-> beta-D-Glucose 6-phosphate  (cytosol)
   Genes: mmp1295

Subsystem: Glycolysis and Gluconeogenesis